Propanoate metabolism in Nostoc punctiforme (strain ATCC 29133 / PCC 73102)
Subsystem of Path2Models BMID000000140371, a genome-scale metabolic model of Nostoc punctiforme (strain ATCC 29133 / PCC 73102). It holds 13 reactions and 20 genes.
The model assigns no subsystems; reactions are grouped by the KEGG pathway of their KEGG reaction, so a group may be only a fragment of its pathway. Arrows are two-way because the pipeline did not curate directions.

1. beta-alanine:2-oxoglutarate aminotransferase (MNXR32735_i), EC 2.6.1.19, 2.6.1.55
   3-oxopropanoate + L-glutamate <-> beta-alanine zwitterion + 2-oxoglutarate  (intracellular)
   Genes: Npun_F1941

2. L-Alanine:3-oxopropanoate aminotransferase (MNXR738_i), EC 2.6.1.18
   3-oxopropanoate + L-alanine zwitterion <-> beta-alanine zwitterion + pyruvate  (intracellular)
   Genes: Npun_F1941

3. Acetyl-CoA:carbon-dioxide ligase (ADP-forming) (MNXR358_i), EC 6.4.1.2
   H(+) + malonyl-CoA(5-) + ADP + phosphate <-> acetyl-CoA(4-) + ATP + bicarbonate  (intracellular)
   Genes: Npun_R0439 or Npun_R1709 or Npun_R2799 or Npun_R5951

4. (2S,3R)-3-Hydroxybutane-1,2,3-tricarboxylate hydro-lyase (MNXR3548_i), EC 4.2.1.99
   (2S,3R)-3-hydroxybutane-1,2,3-tricarboxylate <-> (Z)-but-2-ene-1,2,3-tricarboxylate + H2O  (intracellular)
   Genes: Npun_F1921

5. Propionyladenylate:CoA propionyltransferase (MNXR5630_i), EC 6.2.1.1, 6.2.1.17
   H(+) + AMP + propionyl-CoA(4-) <-> CoA + propanoyl-AMP(1-)  (intracellular)
   Genes: Npun_R6266

6. ATP:propanoate adenylyltransferase (MNXR5887_i), EC 2.8.3.1, 6.2.1.1, 6.2.1.17
   H(+) + ATP + propionate <-> diphosphate(3-) + propanoyl-AMP(1-)  (intracellular)
   Genes: Npun_R6266

7. ATP:propanoate phosphotransferase (MNXR4375_i), EC 2.7.2.1, 2.7.2.15
   ATP + propionate <-> propanoyl phosphate + ADP  (intracellular)
   Genes: Npun_F4874

8. 1-aminocyclopropane-1-carboxylate aminohydrolase (isomerizing) (MNXR8529_i), EC 3.5.99.7
   NH4(+) + 2-oxobutanoate <-> 1-aminocyclopropanecarboxylic acid zwitterion + H2O  (intracellular)
   Genes: Npun_F0596 or MetaCyc_GJNP_581_MONOMER

9. 2-Hydroxybutyrate:NAD+ oxidoreductase (MNXR96_i), EC 1.1.1.27
   H(+) + NADH(2-) + 2-oxobutanoate <-> 2-hydroxybutyrate + NAD(+)  (intracellular)
   Genes: Npun_R1983

10. Propane-1,3-diol:NAD+ 1-oxidoreductase (MNXR15038_i), EC 1.1.1.1, 1.1.1.202
   H(+) + NADH(2-) + propanal <-> propan-1-ol + NAD(+)  (intracellular)
   Genes: MetaCyc_GJNP_7127_MONOMER or MetaCyc_GJNP_1903_MONOMER or MetaCyc_GJNP_2339_MONOMER or MetaCyc_GJNP_3013_MONOMER or MetaCyc_GJNP_6107_MONOMER or MetaCyc_GJNP_6109_MONOMER

11. glycerone-phosphate phosphate-lyase (methylglyoxal-forming) (MNXR3520_i), EC 4.2.3.3
   methylglyoxal + phosphate <-> glycerone phosphate  (intracellular)
   Genes: MetaCyc_GJNP_1095_MONOMER

12. Succinate:CoA ligase (ADP-forming) (MNXR4958_i), EC 6.2.1.4, 6.2.1.5
   ADP + phosphate + succinyl-CoA(5-) <-> CoA + succinate(2-) + ATP  (intracellular)
   Genes: Npun_F5183 or Npun_F5184

13. Succinate:CoA ligase (GDP-forming) (MNXR55927_i), EC 6.2.1.4
   H(+) + CoA + succinate(2-) + GTP <-> GDP(2-) + phosphate + succinyl-CoA(5-)  (intracellular)
   Genes: Npun_F5183 or Npun_F5184

Genes: Npun_F5183, Npun_F5184, Npun_F1941, Npun_R0439, Npun_R1709, Npun_R2799, Npun_R5951, Npun_F1921, Npun_R6266, Npun_F4874, Npun_F0596, MetaCyc_GJNP_581_MONOMER, Npun_R1983, MetaCyc_GJNP_7127_MONOMER, MetaCyc_GJNP_1903_MONOMER, MetaCyc_GJNP_2339_MONOMER, MetaCyc_GJNP_3013_MONOMER, MetaCyc_GJNP_6107_MONOMER, MetaCyc_GJNP_6109_MONOMER, MetaCyc_GJNP_1095_MONOMER